Organism: Saccharomyces cerevisiae S288C
Source: YMDB

Reactions of these enzymes among the pathway's metabolites
1. PA(15:0/15:1(11Z)) + Hydrogen Ion + Cytidine triphosphate => Pyrophosphate + CDP-DG(15:0/15:1(11Z)); enzyme: Phosphatidate cytidylyltransferase (CDS1), Phosphatidate cytidylyltransferase, mitochondrial (TAM41)
2. CDP-DG(15:0/15:1(11Z)) + Glycerol 3-phosphate => PGP(15:0/15:1(11Z)) + Hydrogen Ion + Cytidine monophosphate; enzyme: CDP-diacylglycerol--glycerol-3-phosphate 3-phosphatidyltransferase (PGS1)
3. PGP(15:0/15:1(11Z)) + Water => Phosphate + PG(15:0/15:1(11Z)); enzyme: Phosphatidylglycerophosphatase GEP4, mitochondrial (GEP4)
4. PG(15:0/15:1(11Z)) + CDP-DG(20:1(11Z)/20:1(13Z)) => Cytidine monophosphate + Hydrogen Ion + CL(15:0/15:1(11Z)/20:1(11Z)/20:1(13Z)); enzyme: Cardiolipin synthase (CRD1)
5. CL(15:0/15:1(11Z)/20:1(11Z)/20:1(13Z)) => 1-MLCL(0:0/16:0/16:0/16:0); enzyme: Cld1p (N1P9W4)
6. 2-MLCL(16:0/16:0/16:0/0:0) => CL(15:0/15:1(11Z)/20:1(11Z)/20:1(13Z)); enzyme: Taz1p (N1NWI7)

Proteins
Probable 1-acyl-sn-glycerol-3-phosphate acyltransferase (SLC1, YDL052C, P33333); Glycerol-3-phosphate O-acyltransferase 1 (GPT1, YBL011W, P32784); Glycerol-3-phosphate O-acyltransferase 2 (GPT2, YKR067W, P36148); Lysophospholipid acyltransferase (ALE1, YOR175C, Q08548); CDP-diacylglycerol--glycerol-3-phosphate 3-phosphatidyltransferase (PGS1, YCL004W, P25578); Phosphatidate cytidylyltransferase (CDS1, YBR029C, P38221); Cardiolipin synthase (CRD1, YDL142C, Q07560); Lipase 5 (TGL5, YOR081C, Q12043); Lipase 4 (TGL4, YKR089C, P36165); Phosphatidylglycerophosphatase GEP4, mitochondrial (GEP4, YHR100C, P38812); Taz1p (N1NWI7); Cld1p (N1P9W4); Mitochondrial distribution and morphology protein 35 (MDM35, YKL053C-A, O60200); Mitochondrial distribution and morphology protein 10 (MDM10, YAL010C, P18409); Maintenance of mitochondrial morphology protein 1 (MMM1, YLL006W, P41800); Mitochondrial distribution and morphology protein 34 (MDM34, YGL219C, P53083); Phosphatidate cytidylyltransferase, mitochondrial (TAM41, YGR046W, P53230); Protein UPS1, mitochondrial (UPS1, YLR193C, Q05776); Lysophosphatidic acid:oleoyl-CoA acyltransferase 1 (LOA1, YPR139C, Q06508); Mitochondrial distribution and morphology protein 12 (MDM12, YOL009C, Q92328)

Metabolites
Coenzyme A; Glycerol 3-phosphate; Pyrophosphate; LPA(16:0/0:0); Cytidine triphosphate; Palmityl-CoA; Dihydroxyacetone phosphate; Cytidine monophosphate; NADPH; NADP; hexadec-2-enoyl-CoA; palmitoyl-CoA; hydron; water; phosphate; PA(16:0/16:1(9Z)); CL(15:0/15:1(11Z)/20:1(11Z)/20:1(13Z)); 1-MLCL(0:0/16:0/16:0/16:0); 2-MLCL(16:0/16:0/16:0/0:0); CDP-DG(15:0/15:1(11Z)); CDP-DG(20:1(11Z)/20:1(13Z)); PA(15:0/15:1(11Z)); PGP(15:0/15:1(11Z)); PG(15:0/15:1(11Z)); Glycerone phosphate

Pathway: Cardiolipin Biosynthesis CL(15:0/15:1(11Z)/20:1(11Z)/20:1(13Z)) (PW011604)